Cardiolipin Biosynthesis CL(14:1(9Z)/16:1(9Z)/18:2(9Z,12Z)/20:4(5Z,8Z,11Z,14Z)) (SMP0097346, PW098369)

Organism: Drosophila melanogaster
Category: Metabolite Pathway / Metabolic

Reactions and transport:
1. NADH + Dihydroxyacetone phosphate + Hydrogen Ion => NAD + Glycerol 3-phosphate; catalyst: Glycerol-3-phosphate dehydrogenase [NAD(+)], cytoplasmic (Gpdh)
2. Myristoleoyl-CoA + Glycerol 3-phosphate => Coenzyme A + LPA(14:1(9Z)/0:0); catalyst: BcDNA.GH07066 (mino)
3. LPA(14:1(9Z)/0:0) + Palmitoleyl-CoA => Coenzyme A + PA(14:1(9Z)/16:1(9Z)); catalyst: 1-acyl-sn-glycerol-3-phosphate acyltransferase (Agpat1)
4. Transport: PA(14:1(9Z)/16:1(9Z)) [Mitochondrial Outer Membrane] => PA(14:1(9Z)/16:1(9Z)) [Mitochondrial Inner Membrane]
5. PA(14:1(9Z)/16:1(9Z)) + Cytidine triphosphate => CDP-DG(14:1(9Z)/16:1(9Z)) + Pyrophosphate; catalyst: Phosphatidate cytidylyltransferase (CdsA-RA); EC 2.7.7.41
6. CDP-DG(14:1(9Z)/16:1(9Z)) + Glycerol 3-phosphate => PGP(14:1(9Z)/16:1(9Z)) + Cytidine monophosphate; catalyst: CDP-diacylglycerol--glycerol-3-phosphate 3-phosphatidyltransferase (PL D); EC 2.7.8.5
7. PGP(14:1(9Z)/16:1(9Z)) + Water => PG(14:1(9Z)/16:1(9Z)) + Phosphate; catalyst: Phosphatidylglycerophosphatase and protein-tyrosine phosphatase 1 (PTPMT1)
8. PG(14:1(9Z)/16:1(9Z)) + CDP-DG(18:2(9Z,12Z)/20:4(5Z,8Z,11Z,14Z)) => Cytidine monophosphate + CL(14:1(9Z)/16:1(9Z)/18:2(9Z,12Z)/20:4(5Z,8Z,11Z,14Z)); catalyst: Probable cardiolipin synthase (CMP-forming) (CLS)

Linked pathways:
Glycolysis via Dihydroxyacetone phosphate

Proteins:
Phosphatidate cytidylyltransferase (CdsA-RA, B6IDT4); BcDNA.GH07066 (mino, Q9Y137); 1-acyl-sn-glycerol-3-phosphate acyltransferase (Agpat1, Q9VYJ4); Glycerol-3-phosphate dehydrogenase [NAD(+)], cytoplasmic (Gpdh, Q9VML0); CDP-diacylglycerol--glycerol-3-phosphate 3-phosphatidyltransferase (PL D, Q9VE36); Phosphatidylglycerophosphatase and protein-tyrosine phosphatase 1 (PTPMT1, Q9VCI6); Probable cardiolipin synthase (CMP-forming) (CLS, Q9VBN4)

Metabolites:
CDP-DG(14:1(9Z)/16:1(9Z)); CDP-DG(18:2(9Z,12Z)/20:4(5Z,8Z,11Z,14Z)); CL(14:1(9Z)/16:1(9Z)/18:2(9Z,12Z)/20:4(5Z,8Z,11Z,14Z)); Coenzyme A; Cytidine monophosphate; Cytidine triphosphate; Dihydroxyacetone phosphate; Glycerol 3-phosphate; Hydrogen Ion; LPA(14:1(9Z)/0:0); Myristoleoyl-CoA; NAD; NADH; PA(14:1(9Z)/16:1(9Z)); PG(14:1(9Z)/16:1(9Z)); PGP(14:1(9Z)/16:1(9Z)); Palmitoleyl-CoA; Phosphate; Pyrophosphate; Water

Description:
Cardiolipin (CL) is an important component of the inner mitochondrial membrane where it constitutes about 20% of the total lipid composition. It is essential for the optimal function of numerous enzymes that are involved in mitochondrial energy metabolism (Wikipedia). Cardiolipin biosynthesis occurs mainly in the mitochondria, but there also exists an alternative synthesis route for CDP-diacylglycerol that takes place in the endoplasmic reticulum. This second route may supplement this pathway. All membrane-localized enzymes are coloured dark green in the image. First, dihydroxyacetone phosphate (or glycerone phosphate) from glycolysis is used by the cytosolic enzyme glycerol-3-phosphate dehydrogenase [NAD(+)] to synthesize sn-glycerol 3-phosphate. Second, the mitochondrial outer membrane enzyme glycerol-3-phosphate acyltransferase esterifies an acyl-group to the sn-1 position of sn-glycerol 3-phosphate to form 1-acyl-sn-glycerol 3-phosphate (lysophosphatidic acid or LPA). Third, the enzyme 1-acyl-sn-glycerol-3-phosphate acyltransferase converts LPA into phosphatidic acid (PA or 1,2-diacyl-sn-glycerol 3-phosphate) by esterifying an acyl-group to the sn-2 position of the glycerol backbone. PA is then transferred to the inner mitochondrial membrane to continue cardiolipin synthesis. Fourth, magnesium-dependent phosphatidate cytidylyltransferase catalyzes the conversion of PA into CDP-diacylglycerol. Fifth, CDP-diacylglycerol--glycerol-3-phosphate 3-phosphatidyltransferase synthesizes phosphatidylglycerophosphate (PGP). Sixth, phosphatidylglycerophosphatase and protein-tyrosine phosphatase dephosphorylates PGP to form phosphatidylglycerol (PG). Last, cardiolipin synthase catalyzes the synthesis of cardiolipin by transferring a phosphatidyl group from a second CDP-diacylglycerol to PG. It requires a divalent metal cation cofactor.

References:
PMID 21676256, PMID 22409430, PMID 21985965, PMID 10731132, PMID 12537568, PMID 12537572